Cardiolipin Biosynthesis CL(16:0/18:1(11Z)/18:1(11Z)/20:4(8Z,11Z,14Z,17Z)) (SMP0083706, PW084724)

Organism: Caenorhabditis elegans
Category: Metabolite Pathway / Metabolic

Reactions
1. NADH + Dihydroxyacetone phosphate + Hydrogen Ion => NAD + Glycerol 3-phosphate; catalyst: Glycerol-3-phosphate dehydrogenase [NAD(+)], cytoplasmic (gpdh-2)
2. Palmityl-CoA + Glycerol 3-phosphate => Coenzyme A + LPA(16:0/0:0); catalyst: Probable glycerol-3-phosphate acyltransferase, mitochondrial (acl-6)
3. LPA(16:0/0:0) + cis-Vaccenoyl-CoA => Coenzyme A + PA(16:0/18:1(11Z)); catalyst: Putative 1-acyl-sn-glycerol-3-phosphate acyltransferase acl-1 (acl-1)
4. Transport: PA(16:0/18:1(11Z)) [Mitochondrial Outer Membrane] => PA(16:0/18:1(11Z)) [Mitochondrial Inner Membrane]
5. Cytidine triphosphate + PA(16:0/18:1(11Z)) => CDP-DG(16:0/18:1(11Z)) + Pyrophosphate; catalyst: Phosphatidate cytidylyltransferase (cdgs-1); EC 2.7.7.41
6. CDP-DG(16:0/18:1(11Z)) + Glycerol 3-phosphate => Cytidine monophosphate + PGP(16:0/18:1(11Z)); catalyst: CDP-diacylglycerol--glycerol-3-phosphate 3-phosphatidyltransferase (pgs-1); EC 2.7.8.5
7. Water + PGP(16:0/18:1(11Z)) => PG(16:0/18:1(11Z)) + Phosphate; catalyst: Uncharacterized protein (F13D11.3)
8. CDP-DG(18:1(11Z)/20:4(8Z,11Z,14Z,17Z)) + PG(16:0/18:1(11Z)) => Cytidine monophosphate + CL(16:0/18:1(11Z)/18:1(11Z)/20:4(8Z,11Z,14Z,17Z)); catalyst: Probable cardiolipin synthase (CMP-forming) (crls-1)

Linked pathways
Glycolysis via Dihydroxyacetone phosphate

Proteins
Probable glycerol-3-phosphate dehydrogenase 2 (gpdh-2, P34517); Probable cardiolipin synthase (CMP-forming) (crls-1, O01916); Uncharacterized protein (F13D11.3, Q19388); CDP-diacylglycerol--glycerol-3-phosphate 3-phosphatidyltransferase (pgs-1, Q9BL79); Phosphatidate cytidylyltransferase (cdgs-1, P53439); Putative 1-acyl-sn-glycerol-3-phosphate acyltransferase acl-1 (acl-1, Q93841); Probable glycerol-3-phosphate acyltransferase, mitochondrial (acl-6, Q22949)

Metabolites
CDP-DG(16:0/18:1(11Z)); CDP-DG(18:1(11Z)/20:4(8Z,11Z,14Z,17Z)); CL(16:0/18:1(11Z)/18:1(11Z)/20:4(8Z,11Z,14Z,17Z)); Coenzyme A; Cytidine monophosphate; Cytidine triphosphate; Dihydroxyacetone phosphate; Glycerol 3-phosphate; Hydrogen Ion; LPA(16:0/0:0); NAD; NADH; PA(16:0/18:1(11Z)); PG(16:0/18:1(11Z)); PGP(16:0/18:1(11Z)); Palmityl-CoA; Phosphate; Pyrophosphate; Water; cis-Vaccenoyl-CoA

Description
Cardiolipin (CL) is an important component of the inner mitochondrial membrane where it constitutes about 20% of the total lipid composition. It is essential for the optimal function of numerous enzymes that are involved in mitochondrial energy metabolism (Wikipedia). Cardiolipin biosynthesis occurs mainly in the mitochondria, but there also exists an alternative synthesis route for CDP-diacylglycerol that takes place in the endoplasmic reticulum. This second route may supplement this pathway. All membrane-localized enzymes are coloured dark green in the image. First, dihydroxyacetone phosphate (or glycerone phosphate) from glycolysis is used by the cytosolic enzyme glycerol-3-phosphate dehydrogenase [NAD(+)] to synthesize sn-glycerol 3-phosphate. Second, the mitochondrial outer membrane enzyme glycerol-3-phosphate acyltransferase esterifies an acyl-group to the sn-1 position of sn-glycerol 3-phosphate to form 1-acyl-sn-glycerol 3-phosphate (lysophosphatidic acid or LPA). Third, the enzyme 1-acyl-sn-glycerol-3-phosphate acyltransferase converts LPA into phosphatidic acid (PA or 1,2-diacyl-sn-glycerol 3-phosphate) by esterifying an acyl-group to the sn-2 position of the glycerol backbone. PA is then transferred to the inner mitochondrial membrane to continue cardiolipin synthesis. Fourth, magnesium-dependent phosphatidate cytidylyltransferase catalyzes the conversion of PA into CDP-diacylglycerol. Fifth, CDP-diacylglycerol--glycerol-3-phosphate 3-phosphatidyltransferase synthesizes phosphatidylglycerophosphate (PGP). Sixth, phosphatidylglycerophosphatase and protein-tyrosine phosphatase dephosphorylates PGP to form phosphatidylglycerol (PG). Last, cardiolipin synthase catalyzes the synthesis of cardiolipin by transferring a phosphatidyl group from a second CDP-diacylglycerol to PG.

References
PMID 22409430, PMID 28978773, PMID 26121959, PMID 7906398, PMID 9851916, PMID 24449268